Amino sugar and nucleotide sugar metabolism in an organism or community that the file does not name
Subsystem of iPN730 (itsamit/Lachancea-kluyveri), a genome-scale metabolic model of an organism or community that the file does not name. It holds 3 reactions and 2 genes.
The model file names no subsystems; reactions are grouped by the subsystem or pathway that their identifiers have in BiGG, VMH, KEGG or MetaCyc, so a group may be only a fragment of its pathway.

- D Glucosamine1 phosphate <-> D Glucosamine phosphate in the cytosol. phosphoglucosamine mutase (EC 5.4.2.10), encoded by PCCGCIGL_03547.
- Acetyl_CoA + D Glucosamine phosphate <-> N Acetyl D glucosamine 6 phosphate + CoA + H plus in the cytosol. N acetylglucosamine 6 phosphate synthase (EC 2.3.1.4), encoded by PCCGCIGL_00866.
- N Acetyl D glucosamine 6 phosphate <-> N Acetyl D glucosamine1 phosphate in the cytosol. phosphoacetylglucosamine mutase (EC 5.4.2.3), encoded by PCCGCIGL_03547.

Genes: PCCGCIGL_03547, PCCGCIGL_00866